AGORA2 Acinetobacter baumannii NIPH 410: Arginine and proline metabolism
Organism: Acinetobacter baumannii NIPH 410
27 reactions and 31 genes.

1. trans-4-Hydroxy-L-proline 2-epimerase, EC 5.1.1.8
   trans-4-hydroxy-L-proline <=> cis-4-Hydroxy-D-proline  (cytosol)
   Genes: F910_RS17585

2. cis-4-Hydroxy-D-proline:oxygen oxidoreductase (deaminating), EC 1.4.3.3
   cis-4-Hydroxy-D-proline + O2 => 1-Pyrroline-4-hydroxy-2-carboxylate + Hydrogen peroxide + proton  (cytosol)
   Genes: F910_RS17580

3. 1-Pyrroline-4-hydroxy-2-carboxylate aminohydrolase (decyclizing), EC 3.5.4.22
   1-Pyrroline-4-hydroxy-2-carboxylate + Water + proton <=> 2,5-Dioxopentanoate + Ammonium  (cytosol)
   Genes: F910_RS17615

4. 5-deoxyadenosine nuclosidase
   5-Deoxyadenosine + Water => 5-deoxyribose + Adenine  (cytosol)

5. acetylglutamate kinase, EC 2.7.2.8
   N-acetyl-L-glutamate(2-) + ATP => N-acetyl-L-gamma-glutamyl phosphate(3-) + ADP  (cytosol)
   Genes: 1217634.3.3132_19_1.peg

6. acetylornithine transaminase, EC 2.6.1.11
   N(2)-acetyl-L-ornithine + 2-Oxoglutarate <=> 2-acetamido-5-oxopentanoate + L-glutamate  (cytosol)
   Genes: 1217634.3.1762_7.peg

7. glutamate 5-kinase, EC 2.7.2.11
   ATP + L-glutamate => ADP + L-Glutamate 5-phosphate  (cytosol)
   Genes: 1217634.3.998.peg

8. Glutamate-5-semialdehyde dehydrogenase, reversible, EC 1.2.1.41
   L-Glutamate 5-phosphate + proton + Nicotinamide adenine dinucleotide phosphate - reduced <=> L-Glutamate 5-semialdehyde + Nicotinamide adenine dinucleotide phosphate + hydrogenphosphate  (cytosol)
   Genes: 1217634.3.3318.peg

9. Adenosylmethionine Decarboxylase, EC 4.1.1.50
   S-Adenosyl-L-methionine + proton => S-Adenosylmethioninamine + Carbon dioxide  (cytosol)

10. allophanate hydrolase, EC 3.5.1.54
   Allophanate + Water + 3 proton => 2 Carbon dioxide + 2 Ammonium  (cytosol)
   Genes: F910_RS17680 and F910_RS17680

11. Arginine deiminase, EC 3.5.3.6
   L-arginine + Water => L-citrulline + Ammonium  (cytosol)

12. Arginine succinyltransferase, EC 2.3.1.109
   L-arginine + Succinyl-CoA => Coenzyme A + proton + N2-Succinyl-L-arginine  (cytosol)
   Genes: F910_RS07375

13. Succinylarginine dihydrolase, EC 2.6.1.69
   2 Water + 2 proton + N2-Succinyl-L-arginine => Carbon dioxide + 2 Ammonium + N2-Succinyl-L-ornithine  (cytosol)
   Genes: F910_RS07385

14. Succinylornithine transaminase, EC 2.6.1.81
   2-Oxoglutarate + N2-Succinyl-L-ornithine => L-glutamate + N2-Succinyl-L-glutamate 5-semialdehyde  (cytosol)
   Genes: F910_RS07370

15. Succinylglutamic semialdehyde dehydrogenase, EC 1.2.1.71
   Water + Nicotinamide adenine dinucleotide + N2-Succinyl-L-glutamate 5-semialdehyde => 2 proton + Nicotinamide adenine dinucleotide - reduced + N2-Succinyl-L-glutamate  (cytosol)
   Genes: F910_RS07380

16. Succinylglutamate desuccinylase, EC 3.5.1.96
   Water + N2-Succinyl-L-glutamate => L-glutamate + Succinate  (cytosol)
   Genes: F910_RS07390

17. Carbamate kinase, EC 2.7.2.2
   ATP + Carbon dioxide + Ammonium <=> ADP + Carbamoyl phosphate + 2 proton  (cytosol)

18. L-Erythro-4-Hydroxyglutamate:2-Oxoglutarate Aminotransferase, EC 2.6.1.1
   2-Oxoglutarate + erythro-4-hydroxy-L-glutamate(1-) => 4-hydroxy-2-oxoglutarate(2-) + L-glutamate  (cytosol)
   Genes: F910_RS16905 or F910_RS10480 or F910_RS16660 or F910_RS23120 or F910_RS05800

19. 2-dehydro-3-deoxy-phosphogluconate aldolase, EC 4.1.2.14
   4-hydroxy-2-oxoglutarate(2-) <=> glyoxylate + Pyruvate  (cytosol)
   Genes: F910_RS21725 and F910_RS21725

20. methylthioadenosine nucleosidase, EC 3.2.2.16
   5-Methylthioadenosine + Water => 5-Methylthio-D-ribose + Adenine  (cytosol)
   Genes: F910_RS24030 and F910_RS24030

21. ornithine cyclodeaminase, EC 4.3.1.12
   Ornithine => Ammonium + L-proline  (cytosol)
   Genes: 1217634.3.1604.peg

22. L-ProlineNADP+ 5-oxidoreductase, EC 1.5.1.2
   Nicotinamide adenine dinucleotide phosphate + L-proline <=> 1-Pyrroline-5-carboxylate + 2 proton + Nicotinamide adenine dinucleotide phosphate - reduced  (cytosol)
   Genes: F910_RS21015 or F910_RS17980

23. L-ProlineNAD+ 5-Oxidoreductase, EC 1.5.1.2, 1.5.99.8
   Nicotinamide adenine dinucleotide + L-proline => 1-Pyrroline-5-carboxylate + 2 proton + Nicotinamide adenine dinucleotide - reduced  (cytosol)
   Genes: F910_RS17980 or F910_RS21015

24. Proline Dehydrogenase, EC 1.5.-.-, 1.5.99.8
   Flavin adenine dinucleotide oxidized + L-proline => 1-Pyrroline-5-carboxylate + Flavin adenine dinucleotide reduced + proton  (cytosol)
   Genes: F910_RS16320

25. ornithine transaminase, EC 2.6.1.13
   2-Oxoglutarate + Ornithine => L-Glutamate 5-semialdehyde + L-glutamate  (cytosol)

26. Proline dehydrogenase (trans-4-Hydroxy-L-proline), EC 1.5.99.8
   trans-4-hydroxy-L-proline + Flavin adenine dinucleotide oxidized <=> L-1-Pyrroline-3-hydroxy-5-carboxylate + Flavin adenine dinucleotide reduced + proton  (cytosol)
   Genes: F910_RS16320

27. urease, EC 3.5.1.5
   Water + 2 proton + Urea => Carbon dioxide + 2 Ammonium  (cytosol)
   Genes: (F910_RS19250 and F910_RS19260 and F910_RS19265) or (F910_RS19240 and F910_RS19235 and F910_RS19245 and F910_RS19270)